# alpha-Linolenic acid metabolism - Alteromonas sp. BL110
KEGG pathway alta00592
Organism: Alteromonas sp. BL110 (Prokaryotes > Bacteria > other Gammaproteobacteria > Alteromonas)
Projected from a reference pathway through KEGG orthologs, so not all of it need apply to this organism.
Only part of this genome's gene assignments is listed here.
Class: Metabolism > Lipid metabolism

Reactions:
  3-Oxo-OPC8-CoA => OPC6-CoA. OPC6-CoA + Acetyl-CoA <=> CoA + 3-Oxo-OPC8-CoA (R07891, EC 2.3.1.16). Catalysed by acetyl-CoA acyltransferase: fadI (D1814_01875), D1814_18945.
  3-Oxo-OPC6-CoA => OPC4-CoA. OPC4-CoA + Acetyl-CoA <=> CoA + 3-Oxo-OPC6-CoA (R07895, EC 2.3.1.16). Catalysed by acetyl-CoA acyltransferase: fadI, D1814_18945.
  3-Oxo-OPC4-CoA => (+)-7-Isojasmonic acid CoA. (+)-7-Isojasmonic acid CoA + Acetyl-CoA <=> CoA + 3-Oxo-OPC4-CoA (R07899, EC 2.3.1.16). Catalysed by acetyl-CoA acyltransferase: fadI, D1814_18945.
